SRR9222279.asm1 (Gibbons-Lab/2021_microbiome_course_data): Cofactor and Prosthetic Group Metabolism
Organism: an organism or community that the file does not name
24 reactions and 26 genes.
The model file names no subsystems; reactions are grouped by the subsystem or pathway that their identifiers have in BiGG, VMH, KEGG or MetaCyc, so a group may be only a fragment of its pathway.

reaction | equation | compartment | EC | gene rule | PMID
4-Hydroxy-L-threonine synthase | H2O + O-Phospho-4-hydroxy-L-threonine => 4-Hydroxy-L-threonine + Phosphate | cytosol | - | k141_10_86 | -
4-(cytidine 5'-diphospho)-2-C-methyl-D-erythritol kinase | 4-(cytidine 5'-diphospho)-2-C-methyl-D-erythritol + ATP => 2-phospho-4-(cytidine 5'-diphospho)-2-C-methyl-D-erythritol + ADP + H+ | cytosol | - | - | -
Dephospho-CoA kinase | ATP + Dephospho-CoA => ADP + CoA + H+ | cytosol | - | k141_29_245 | -
ATP:GTP 3'-diphosphotransferase | ATP + GTP => AMP + Guanosine 3'-diphosphate 5'-triphosphate + H+ | cytosol | 2.7.6.5 | k141_24_195 or k141_30_47 | -
Hydroxymethylpyrimidine kinase (ATP) | 4-Amino-5-hydroxymethyl-2-methylpyrimidine + ATP => 4-Amino-2-methyl-5-phosphomethylpyrimidine + ADP + H+ | cytosol | - | k141_16_2 | -
6-hydroxymethyl-dihydropterin pyrophosphokinase | 6-hydroxymethyl dihydropterin + ATP => 6-hydroxymethyl-dihydropterin pyrophosphate + AMP + H+ | cytosol | - | k141_10_24 | -
Lipoate-ATP adenylate transferase | ATP + H+ + Lipoate => Lipoyl-AMP + Diphosphate | cytosol | - | k141_28_212 | -
Mevalonate kinase (atp) | ATP + R Mevalonate => R 5 Phosphomevalonate + ADP + H+ | cytosol | - | k141_29_182 | -
NAD kinase | ATP + NAD+ => ADP + NADP+ + H+ | cytosol | - | k141_30_48 | -
Nicotinamide ribonucleotide phosphohydrolase | H2O + NMN => Phosphate + N Ribosylnicotinamide | cytosol | - | k141_10_197 or k141_28_187 | -
Purine-nucleoside phosphorylase | Phosphate + N Ribosylnicotinamide <=> Nicotinamide + Alpha-D-Ribose 1-phosphate + H+ | cytosol | - | k141_23_42 | -
Nucleotide phosphatase | Nicotinate D-ribonucleoside + Phosphate <=> Nicotinate + Alpha-D-Ribose 1-phosphate + H+ | cytosol | - | k141_23_42 | -
Phosphopantothenate-cysteine ligase | D-4'-Phosphopantothenate + CTP + L-Cysteine => N-((R)-4-Phosphopantothenoyl)-L-cysteine + CMP + Diphosphate + H+ | cytosol | - | k141_28_64 | -
Pyridoxal kinase | ATP + Pyridoxal => ADP + Pyridoxal 5'-phosphate + H+ | cytosol | - | - | -
Riboflavin kinase | ATP + Riboflavin C17H20N4O6 => ADP + FMN C17H19N4O9P + H+ | cytosol | - | k141_28_199 | -
FMN adenylyltransferase | ATP + FMN C17H19N4O9P + H+ => FAD + Diphosphate | cytosol | - | k141_28_199 | -
Staphyloferrin A Mediated Iron Acquisition | Fe2+ + Staphyloferrin A <=> Iron bound extracellular staphyloferrin A | extracellular space | - | k141_29_308 and k141_29_309 | -
Staphyloferrin B Mediated Iron Acquisition | Fe2+ + Staphyloferrin B <=> Iron bound extracellular staphyloferrin B | extracellular space | - | k141_29_308 and k141_29_309 | -
Superoxide dismutase | 2 Superoxide anion + 2 H+ => Hydrogen peroxide + O2 | cytosol | - | k141_33_116 | -
Hydrogen peroxide reductase (thioredoxin) | Hydrogen peroxide + Reduced thioredoxin => 2 H2O + Oxidized thioredoxin | cytosol | 1.11.1.15, 1.11.1.16 | k141_10_316 or k141_16_25 or k141_16_49 or k141_17_80 or (k141_10_316 and k141_17_80) or (k141_10_316 and k141_16_49 and k141_16_50) or (k141_16_25 and k141_16_49 and k141_16_50) | -
Thiazole phosphate synthesis | ATP + L-Cysteine + 1-deoxy-D-xylulose 5-phosphate + L-Tyrosine => 4-Hydroxy-benzyl alcohol + 4-Methyl-5-(2-phosphoethyl)-thiazole + L-Alanine + AMP + CO2 + H2O + Diphosphate + H+ | cytosol | - | k141_29_30 or k141_30_44 | -
Thiamine diphosphokinase | ATP + Thiamin => AMP + Thiamine diphosphate + H+ | cytosol | - | k141_10_309 | -
GcvH-L complex ADP ribosylation | N-Lipoyl gcvh-L protein + NAD+ => N-Lipoyl ADP-ribose gcvh-L protein + Nicotinamide | cytosol | - | - | -
GcvH-L complex reverse ADP ribosylation | N-Lipoyl ADP-ribose gcvh-L protein + H2O => ADPribose + N-Lipoyl gcvh-L protein + H+ | cytosol | - | k141_10_317 | -

Genes: k141_10_86, k141_29_245, k141_28_199, k141_10_317, k141_24_195, k141_30_47, k141_16_2, k141_10_24, k141_28_212, k141_29_182, k141_30_48, k141_10_197, k141_28_187, k141_23_42, k141_28_64, k141_29_308, k141_29_309, k141_33_116, k141_10_316, k141_16_25, k141_16_49, k141_17_80, k141_16_50, k141_29_30, k141_30_44, k141_10_309